A KEGG organism pathway
Organism: Neophocaena asiaeorientalis asiaeorientalis (Yangtze finless porpoise) (Eukaryotes > Animals > Mammals > Artiodactyla) (part 8 of 13)
The steps and any description are KEGG's general ones. This genome's genes are matched to them by orthology.

Further reactions
- L-Phenylalanine <=> L-Tyrosine. Tetrahydrobiopterin + L-Phenylalanine + Oxygen <=> Dihydrobiopterin + L-Tyrosine + H2O (R01795, EC 1.14.16.1). Catalysed by phenylalanine-4-hydroxylase: PAH (112391047).
- L-Tyrosine + 3,4-Dihydroxy-L-phenylalanine <=> Dopaquinone. 3,4-Dihydroxy-L-phenylalanine + L-Tyrosine + Oxygen <=> Dopaquinone + 3,4-Dihydroxy-L-phenylalanine + H2O (R02078, EC 1.14.18.1). Catalysed by tyrosinase: TYR.
- 3-(4-Hydroxyphenyl)pyruvate <=> 2-Hydroxy-3-(4-hydroxyphenyl)propenoate (R03342, EC 5.3.2.1). Catalysed by phenylpyruvate tautomerase: MIF.
- 4-Hydroxyphenylacetaldehyde <=> 4-Hydroxyphenylacetate. 4-Hydroxyphenylacetaldehyde + NAD+ + H2O <=> 4-Hydroxyphenylacetate + NADH + H+ (R02695, EC 1.2.1.5). Catalysed by aldehyde dehydrogenase (NAD(P)+): 112402439, ALDH3B2, ALDH3A1.
- 4-Hydroxyphenylacetaldehyde <=> 4-Hydroxyphenylacetate. 4-Hydroxyphenylacetaldehyde + NADP+ + H2O <=> 4-Hydroxyphenylacetate + NADPH + H+ (R02697, EC 1.2.1.5). Catalysed by aldehyde dehydrogenase (NAD(P)+): 112402439, ALDH3B2, ALDH3A1.
- 4-Coumaryl alcohol <=> p-Hydroxyphenyl lignin (R04007, EC 1.11.1.7). Catalysed by peroxiredoxin 6: PRDX6 (112391614).
- Coniferyl alcohol <=> Guaiacyl lignin (R02596, EC 1.11.1.7). Catalysed by peroxiredoxin 6: PRDX6.
- Sinapyl alcohol <=> Syringyl lignin (R03919, EC 1.11.1.7). Catalysed by peroxiredoxin 6: PRDX6.
- cis-Aconitate <=> Itaconate. cis-Aconitate <=> Itaconate + CO2 (R02243, EC 4.1.1.6). Catalysed by aconitate decarboxylase: ACOD1 (112405523).
- Citrate <=> beta-Citryl-L-glutamate. ATP + Citrate + L-Glutamate <=> ADP + Orthophosphate + beta-Citryl-L-glutamate (R10677, EC 6.3.1.17). Catalysed by beta-citrylglutamate/N-acetylaspartylglutamate synthase: RIMKLB (112391802).
- 3-Phospho-D-glyceroyl phosphate <=> 2,3-Bisphospho-D-glycerate (R01662, EC 5.4.2.4). Catalysed by bisphosphoglycerate/phosphoglycerate mutase: 112392791, BPGM.
- 2,3-Bisphospho-D-glycerate <=> 3-Phospho-D-glycerate. 2,3-Bisphospho-D-glycerate + Protein histidine <=> 3-Phospho-D-glycerate + Protein N(tau)-phospho-L-histidine (R01516, EC 5.4.2.11). Catalysed by bisphosphoglycerate/phosphoglycerate mutase: 112392791, BPGM.
- 2,3-Bisphospho-D-glycerate <=> 2-Phospho-D-glycerate. 2,3-Bisphospho-D-glycerate + H2O <=> 2-Phospho-D-glycerate + Orthophosphate (R09532, EC 3.1.3.80). Catalysed by multiple inositol-polyphosphate phosphatase / 2,3-bisphosphoglycerate 3-phosphatase: MINPP1 (112399608).
- D-Ribulose 5-phosphate <=> D-Ribulose. ATP + D-Ribulose <=> ADP + D-Ribulose 5-phosphate (R01526, EC 2.7.1.47). Catalysed by D-ribulokinase: FGGY (112407076).
- GTP <=> GMP. GTP + H2O <=> GMP + Diphosphate (R00426, EC 3.6.1.9). Catalysed by ectonucleotide pyrophosphatase/phosphodiesterase family member 1/3: ENPP1, ENPP3.
- GMP <=> GDP. GDP + H2O <=> GMP + Orthophosphate (R00328, EC 3.6.1.5, 3.6.1.6). Catalysed by apyrase: ENTPD1, ENTPD3, ENTPD8; ectonucleoside triphosphate diphosphohydrolase 5/6: ENTPD5 (112394930), ENTPD6 (112404653); soluble calcium-activated nucleotidase 1: CANT1 (112410367); ectonucleoside triphosphate diphosphohydrolase 4: ENTPD4 (112401438).
- GDP <=> GTP. GTP + H2O <=> GDP + Orthophosphate (R00335, EC 3.6.1.5). Catalysed by apyrase: ENTPD1, ENTPD3, ENTPD8.
- Guanosine 3'-diphosphate 5'-triphosphate <=> Guanosine 3',5'-bis(diphosphate). Guanosine 3'-diphosphate 5'-triphosphate + H2O <=> Guanosine 3',5'-bis(diphosphate) + Orthophosphate (R03409, EC 3.6.1.11). Catalysed by exopolyphosphatase: PRUNE1 (112411608).
- Guanosine 3',5'-bis(diphosphate) <=> GDP. Guanosine 3',5'-bis(diphosphate) + H2O <=> GDP + Diphosphate (R00336, EC 3.1.7.2). Catalysed by guanosine-3',5'-bis(diphosphate) 3'-pyrophosphohydrolase: HDDC3 (112414202).
- GDP <=> GTP. GTP + Pyruvate <=> GDP + Phosphoenolpyruvate (R00430, EC 2.7.1.40). Catalysed by pyruvate kinase: PKM; pyruvate kinase isozymes R/L: PKLR.
- GTP <=> 3',5'-Cyclic GMP. GTP <=> 3',5'-Cyclic GMP + Diphosphate (R00434, EC 4.6.1.1, 4.6.1.2). Catalysed by adenylate cyclase 1: ADCY1 (112400149); adenylate cyclase 2: ADCY2 (112404518); adenylate cyclase 3: ADCY3 (112412774); adenylate cyclase 4: ADCY4 (112405010); adenylate cyclase 5: ADCY5 (112407274); adenylate cyclase 6: ADCY6 (112394265); adenylate cyclase 7: ADCY7 (112401228); adenylate cyclase 8: ADCY8 (112397114); adenylate cyclase 9: ADCY9 (112409457); adenylate cyclase 10: ADCY10 (112398043); guanylate cyclase soluble subunit alpha: GUCY1A1 (112400435), GUCY1A2 (112415741); guanylate cyclase soluble subunit beta: GUCY1B1 (112400440), 112406682; heat-stable enterotoxin receptor: GUCY2C (112391853); guanylate cyclase 2D/E: GUCY2D (112401912), 112408003; guanylate cyclase 2F: GUCY2F (112401952); atrial natriuretic peptide receptor 1: NPR1 (112401745); atrial natriuretic peptide receptor 2: NPR2 (112411735); guanylate cyclase 2G: 112406903.
- 3',5'-Cyclic GMP <=> GMP. 3',5'-Cyclic GMP + H2O <=> GMP (R01234, EC 3.1.4.17, 3.1.4.35). Catalysed by rod cGMP-specific 3',5'-cyclic phosphodiesterase subunit alpha: PDE6A (112395185); cGMP-inhibited 3',5'-cyclic phosphodiesterase B: PDE3B (112407641); dual 3',5'-cyclic-AMP and -GMP phosphodiesterase 11: PDE11A (112391535); calcium/calmodulin-dependent 3',5'-cyclic nucleotide phosphodiesterase: PDE1B (112394216), PDE1C (112394467), PDE1A (112414314); rod cGMP-specific 3',5'-cyclic phosphodiesterase subunit beta: PDE6B (112399702); cone cGMP-specific 3',5'-cyclic phosphodiesterase subunit alpha': PDE6C (112396055); retinal rod rhodopsin-sensitive cGMP 3',5'-cyclic phosphodiesterase subunit delta: PDE6D (112396720); retinal rod rhodopsin-sensitive cGMP 3',5'-cyclic phosphodiesterase subunit gamma: PDE6G (112410496); retinal cone rhodopsin-sensitive cGMP 3',5'-cyclic phosphodiesterase subunit gamma: PDE6H (112391916); high affinity cGMP-specific 3',5'-cyclic phosphodiesterase 9: PDE9A (112408659); cGMP-specific 3',5'-cyclic phosphodiesterase: PDE5A (112390911); cGMP-dependent 3',5'-cyclic phosphodiesterase: PDE2A (112405059); cAMP and cAMP-inhibited cGMP 3',5'-cyclic phosphodiesterase 10: PDE10A (112412133); cGMP-inhibited 3',5'-cyclic phosphodiesterase A: PDE3A (112391856).
- Guanine <=> GMP. GMP + Diphosphate <=> Guanine + 5-Phospho-alpha-D-ribose 1-diphosphate (R01229, EC 2.4.2.8). Catalysed by hypoxanthine phosphoribosyltransferase: 112399556, HPRT1 (112400697), 112408243.
- Xanthine <=> Xanthosine 5'-phosphate. Xanthosine 5'-phosphate + Diphosphate <=> Xanthine + 5-Phospho-alpha-D-ribose 1-diphosphate (R02142, EC 2.4.2.8). Catalysed by hypoxanthine phosphoribosyltransferase: 112399556, HPRT1, 112408243.
- Xanthosine 5'-phosphate <=> Xanthosine. Xanthosine 5'-phosphate + H2O <=> Xanthosine + Orthophosphate (R02719, EC 3.1.3.5). Catalysed by 5'-nucleotidase: NT5C2, NT5C1A, NT5DC4, NT5C1B, NT5M, NT5C; 5'-nucleotidase: NT5E.
- Xanthosine <=> Xanthine. Xanthosine + Orthophosphate <=> Xanthine + alpha-D-Ribose 1-phosphate (R02297, EC 2.4.2.1). Catalysed by purine-nucleoside phosphorylase: PNP.
- 1-Methylxanthine <=> 1,7-Dimethylxanthine. 1,7-Dimethylxanthine <=> 1-Methylxanthine (R07943, EC 1.14.14.1). Catalysed by cytochrome P450 family 1 subfamily A2: 112410949.
- 1,7-Dimethylxanthine <=> 5-Acetylamino-6-formylamino-3-methyluracil (R07940, EC 2.3.1.5). Catalysed by arylamine N-acetyltransferase: 112408499.
- 1,7-Dimethylxanthine <=> 1,7-Dimethyluric acid (R07945, EC 1.14.14.1). Catalysed by cytochrome P450 family 1 subfamily A2: 112410949.
- 1,7-Dimethylxanthine <=> 1,7-Dimethyluric acid. 1,7-Dimethylxanthine + Oxygen + H2O <=> 1,7-Dimethyluric acid + Hydrogen peroxide (R07977, EC 1.17.3.2). Catalysed by xanthine dehydrogenase/oxidase: XDH.
- dGTP <=> dGMP. dGTP + H2O <=> dGMP + Diphosphate (R01855, EC 3.6.1.-). Catalysed by XTP/dITP diphosphohydrolase: ITPA (112398441).
- Deoxyguanosine <=> dGMP. ATP + Deoxyguanosine <=> ADP + dGMP (R01967, EC 2.7.1.113). Catalysed by deoxycitidine/deoxyadenosine/deoxyguanosine kinase: DCK (112405694); deoxyguanosine kinase: DGUOK (112413646).
- Deoxyguanosine <=> dGMP. dGMP + H2O <=> Deoxyguanosine + Orthophosphate (R01968, EC 3.1.3.5, 3.1.3.89). Catalysed by 5'-nucleotidase: NT5C2, NT5C1A, NT5DC4, NT5C1B, NT5M, NT5C; 5'-deoxynucleotidase: HDDC2 (112409127); 5'-nucleotidase: NT5E.
- Deoxyguanosine <=> Guanine. Deoxyguanosine + Orthophosphate <=> Guanine + 2-Deoxy-D-ribose 1-phosphate (R01969, EC 2.4.2.1). Catalysed by purine-nucleoside phosphorylase: PNP.
- Tetrahydrofolate <=> 10-Formyltetrahydrofolate. 10-Formyltetrahydrofolate + NADP+ + H2O <=> Tetrahydrofolate + CO2 + NADPH + H+ (R00941, EC 1.5.1.6). Catalysed by formyltetrahydrofolate dehydrogenase: ALDH1L2 (112391007), ALDH1L1 (112411981).
- 5,10-Methylenetetrahydrofolate <=> 5-Methyltetrahydrofolate. 5-Methyltetrahydrofolate + NADP+ <=> 5,10-Methylenetetrahydrofolate + NADPH + H+ (R01224, EC 1.5.1.53). Catalysed by methylenetetrahydrofolate reductase (NADPH): MTHFR (112402713).
- Tetrahydrofolate <=> Folinic acid. Folinic acid + L-Glutamate <=> Tetrahydrofolate + N-Formyl-L-glutamate (R03189, EC 2.1.2.5). Catalysed by glutamate formiminotransferase / formiminotetrahydrofolate cyclodeaminase: FTCD.
- Folinic acid <=> 5,10-Methenyltetrahydrofolate. ATP + Folinic acid + H+ <=> ADP + Orthophosphate + 5,10-Methenyltetrahydrofolate (R02301, EC 6.3.3.2). Catalysed by 5-formyltetrahydrofolate cyclo-ligase: MTHFS (112398304).
- 5,10-Methenyltetrahydrofolate <=> 5-Formiminotetrahydrofolate. 5-Formiminotetrahydrofolate + H+ <=> 5,10-Methenyltetrahydrofolate + Ammonia (R02302, EC 4.3.1.4). Catalysed by glutamate formiminotransferase / formiminotetrahydrofolate cyclodeaminase: FTCD.
- Tetrahydrofolate <=> 10-Formyltetrahydrofolate. L-Methionyl-tRNA + 10-Formyltetrahydrofolate <=> Tetrahydrofolate + N-Formylmethionyl-tRNA (R03940, EC 2.1.2.9). Catalysed by methionyl-tRNA formyltransferase: MTFMT (112393146).
- Tetrahydrofolate <=> 5,10-Methenyltetrahydrofolate. 5'-Phosphoribosylglycinamide + 5,10-Methenyltetrahydrofolate + H2O <=> 5'-Phosphoribosyl-N-formylglycinamide + Tetrahydrofolate (R04326, EC 2.1.2.2). Catalysed by phosphoribosylamine--glycine ligase / phosphoribosylglycinamide formyltransferase / phosphoribosylformylglycinamidine cyclo-ligase: GART.
- L-Methionine <=> 4-Methylthio-2-oxobutanoic acid. L-Methionine + H2O + Oxygen <=> 4-Methylthio-2-oxobutanoic acid + Ammonia + Hydrogen peroxide (R00648, EC 1.4.3.2). Catalysed by L-amino-acid oxidase: 112399533, IL4I1.
- Methanethiol <=> Hydrogen sulfide. Methanethiol + Oxygen + H2O <=> Hydrogen sulfide + Formaldehyde + Hydrogen peroxide (R01851, EC 1.8.3.4). Catalysed by methanethiol oxidase: SELENBP1 (112411629).
- Thiosulfate <=> Sulfite. Thiosulfate + Cyanide ion <=> Sulfite + Thiocyanate (R01931, EC 2.8.1.1). Catalysed by thiosulfate/3-mercaptopyruvate sulfurtransferase: TST, MPST.
- ADP <=> AMP. ADP + H2O <=> AMP + Orthophosphate (R00122, EC 3.6.1.5). Catalysed by apyrase: ENTPD1, ENTPD3, ENTPD8.
- AMP <=> Adenosine. ATP + Adenosine <=> ADP + AMP (R00185, EC 2.7.1.20). Catalysed by adenosine kinase: ADK (112397041).
- Adenosine <=> Adenine. Adenosine + Orthophosphate <=> Adenine + alpha-D-Ribose 1-phosphate (R01561, EC 2.4.2.1). Catalysed by purine-nucleoside phosphorylase: PNP; purine-nucleoside/S-methyl-5'-thioadenosine phosphorylase / adenosine deaminase: LACC1.
- AMP <=> Adenine. AMP + Diphosphate <=> Adenine + 5-Phospho-alpha-D-ribose 1-diphosphate (R00190, EC 2.4.2.7). Catalysed by adenine phosphoribosyltransferase: APRT (112393360).
- P1,P4-Bis(5'-adenosyl)tetraphosphate <=> ATP. P1,P4-Bis(5'-adenosyl)tetraphosphate + H2O <=> ATP + AMP (R00184, EC 3.6.1.17). Catalysed by bis(5'-nucleosidyl)-tetraphosphatase: NUDT2 (112405447).
- ATP <=> AMP. ATP + H2O <=> AMP + Diphosphate (R00087, EC 3.6.1.9). Catalysed by ectonucleotide pyrophosphatase/phosphodiesterase family member 1/3: ENPP1, ENPP3.
- ATP <=> 3',5'-Cyclic AMP. ATP <=> 3',5'-Cyclic AMP + Diphosphate (R00089, EC 4.6.1.1). Catalysed by adenylate cyclase 1: ADCY1; adenylate cyclase 2: ADCY2; adenylate cyclase 3: ADCY3; adenylate cyclase 4: ADCY4; adenylate cyclase 5: ADCY5; adenylate cyclase 6: ADCY6; adenylate cyclase 7: ADCY7; adenylate cyclase 8: ADCY8; adenylate cyclase 9: ADCY9; adenylate cyclase 10: ADCY10.
- 3',5'-Cyclic AMP <=> AMP. 3',5'-Cyclic AMP + H2O <=> AMP (R00191, EC 3.1.4.17, 3.1.4.53). Catalysed by cAMP-specific phosphodiesterase 4: PDE4A (112400200), PDE4D (112413435), PDE4B (112413580), PDE4C (112414892); cGMP-inhibited 3',5'-cyclic phosphodiesterase B: PDE3B; dual 3',5'-cyclic-AMP and -GMP phosphodiesterase 11: PDE11A; calcium/calmodulin-dependent 3',5'-cyclic nucleotide phosphodiesterase: PDE1B, PDE1C, PDE1A; cGMP-dependent 3',5'-cyclic phosphodiesterase: PDE2A; high affinity cAMP-specific 3',5'-cyclic phosphodiesterase 7: PDE7A (112398163), PDE7B (112409147); high affinity cAMP-specific and IBMX-insensitive 3',5'-cyclic phosphodiesterase 8: PDE8B (112391421), PDE8A (112414160); cAMP and cAMP-inhibited cGMP 3',5'-cyclic phosphodiesterase 10: PDE10A; cGMP-inhibited 3',5'-cyclic phosphodiesterase A: PDE3A.
- dATP <=> dADP. dATP + Pyruvate <=> dADP + Phosphoenolpyruvate (R01138, EC 2.7.1.40). Catalysed by pyruvate kinase: PKM; pyruvate kinase isozymes R/L: PKLR.
- dADP <=> dAMP. ATP + dAMP <=> ADP + dADP (R01547, EC 2.7.4.3). Catalysed by adenylate kinase: AK5, 112400307, AK7, AK1, AK8, AK4, AK2; adenylate kinase: AK6; adenylate/nucleoside-diphosphate kinase: AK9.
- dAMP <=> Deoxyadenosine. dAMP + H2O <=> Deoxyadenosine + Orthophosphate (R02088, EC 3.1.3.5, 3.1.3.89). Catalysed by 5'-nucleotidase: NT5C2, NT5C1A, NT5DC4, NT5C1B, NT5M, NT5C; 5'-deoxynucleotidase: HDDC2; 5'-nucleotidase: NT5E.
- Deoxyadenosine <=> Deoxyinosine. Deoxyadenosine + H2O <=> Deoxyinosine + Ammonia (R02556, EC 3.5.4.4). Catalysed by adenosine deaminase: ADA; adenosine deaminase CECR1: ADA2.
- Deoxyadenosine <=> Adenine. Deoxyadenosine + Orthophosphate <=> Adenine + 2-Deoxy-D-ribose 1-phosphate (R02557, EC 2.4.2.1). Catalysed by purine-nucleoside phosphorylase: PNP.
- dAMP <=> Deoxyadenosine. ATP + Deoxyadenosine <=> ADP + dAMP (R02089, EC 2.7.1.76). Catalysed by deoxycitidine/deoxyadenosine/deoxyguanosine kinase: DCK.
- Sulfite <=> Sulfate. Sulfite + Oxygen + H2O <=> Sulfate + Hydrogen peroxide (R00533, EC 1.8.3.1). Catalysed by sulfite oxidase: SUOX (112394167).
- Hydrogen sulfide <=> S-Sulfanylglutathione. Hydrogen sulfide + Glutathione + Quinone <=> S-Sulfanylglutathione + Hydroquinone (R11929, EC 1.8.5.8). Catalysed by eukaryotic sulfide quinone oxidoreductase: SQOR (112410646).
- S-Sulfanylglutathione <=> Sulfite. S-Sulfanylglutathione + Oxygen + H2O <=> Glutathione + Sulfite (R08678, EC 1.13.11.18). Catalysed by sulfur dioxygenase: ETHE1 (112415668).
- Cob(I)yrinate a,c diamide <=> Adenosyl cobyrinate a,c diamide. Cob(I)yrinate a,c diamide + ATP <=> Adenosyl cobyrinate a,c diamide + Triphosphate (R05220, EC 2.5.1.17). Catalysed by cob(I)alamin adenosyltransferase: MMAB.
- 1-(5'-Phosphoribosyl)-5-amino-4-imidazolecarboxamide <=> 5-Amino-4-imidazolecarboxyamide. 1-(5'-Phosphoribosyl)-5-amino-4-imidazolecarboxamide + Diphosphate <=> 5-Amino-4-imidazolecarboxyamide + 5-Phospho-alpha-D-ribose 1-diphosphate (R04378, EC 2.4.2.7). Catalysed by adenine phosphoribosyltransferase: APRT.
- Hypoxanthine <=> Deoxyinosine. Deoxyinosine + Orthophosphate <=> Hypoxanthine + 2-Deoxy-D-ribose 1-phosphate (R02748, EC 2.4.2.1). Catalysed by purine-nucleoside phosphorylase: PNP.
- IMP <=> Hypoxanthine. IMP + Diphosphate <=> Hypoxanthine + 5-Phospho-alpha-D-ribose 1-diphosphate (R01132, EC 2.4.2.8). Catalysed by hypoxanthine phosphoribosyltransferase: 112399556, HPRT1, 112408243.
- IMP <=> GMP. IMP + Ammonia + NADP+ <=> GMP + NADPH + H+ (R01134, EC 1.7.1.7). Catalysed by GMP reductase: GMPR2 (112405001), GMPR (112412490).
- Dimethylallyl diphosphate <=> tRNA containing 6-isopentenyladenosine. Dimethylallyl diphosphate + tRNA adenine <=> Diphosphate + tRNA containing 6-isopentenyladenosine (R01122, EC 2.5.1.75). Catalysed by tRNA dimethylallyltransferase: TRIT1 (112395528).
- 3-Methyl-2-oxobutanoic acid <=> [Dihydrolipoyllysine-residue (2-methylpropanoyl)transferase] S-(2-methylpropanoyl)dihydrolipoyllysine. 3-Methyl-2-oxobutanoic acid + Enzyme N6-(lipoyl)lysine <=> [Dihydrolipoyllysine-residue (2-methylpropanoyl)transferase] S-(2-methylpropanoyl)dihydrolipoyllysine + CO2 (R01701, EC 1.2.4.4). Catalysed by 2-oxoisovalerate dehydrogenase E1 component subunit alpha: BCKDHA; 2-oxoisovalerate dehydrogenase E1 component subunit beta: BCKDHB.
- 2-Oxobutanoate <=> 2-(alpha-Hydroxypropyl)thiamine diphosphate. 2-Oxobutanoate + Thiamin diphosphate <=> 2-(alpha-Hydroxypropyl)thiamine diphosphate + CO2 (R10996, EC 1.2.4.4). Catalysed by 2-oxoisovalerate dehydrogenase E1 component subunit alpha: BCKDHA; 2-oxoisovalerate dehydrogenase E1 component subunit beta: BCKDHB.
- 2-(alpha-Hydroxypropyl)thiamine diphosphate <=> Enzyme N6-(S-propyldihydrolipoyl)lysine. 2-(alpha-Hydroxypropyl)thiamine diphosphate + Enzyme N6-(lipoyl)lysine <=> Enzyme N6-(S-propyldihydrolipoyl)lysine + Thiamin diphosphate (R10997, EC 1.2.4.4). Catalysed by 2-oxoisovalerate dehydrogenase E1 component subunit alpha: BCKDHA; 2-oxoisovalerate dehydrogenase E1 component subunit beta: BCKDHB.
- (S)-3-Methyl-2-oxopentanoic acid <=> [Dihydrolipoyllysine-residue (2-methylpropanoyl)transferase] S-(2-methylbutanoyl)dihydrolipoyllysine. (S)-3-Methyl-2-oxopentanoic acid + Enzyme N6-(lipoyl)lysine <=> [Dihydrolipoyllysine-residue (2-methylpropanoyl)transferase] S-(2-methylbutanoyl)dihydrolipoyllysine + CO2 (R04225, EC 1.2.4.4). Catalysed by 2-oxoisovalerate dehydrogenase E1 component subunit alpha: BCKDHA; 2-oxoisovalerate dehydrogenase E1 component subunit beta: BCKDHB.
- (S)-2-Methylbutanoyl-CoA <=> [Dihydrolipoyllysine-residue (2-methylpropanoyl)transferase] S-(2-methylbutanoyl)dihydrolipoyllysine. (S)-2-Methylbutanoyl-CoA + Enzyme N6-(dihydrolipoyl)lysine <=> CoA + [Dihydrolipoyllysine-residue (2-methylpropanoyl)transferase] S-(2-methylbutanoyl)dihydrolipoyllysine (R03174, EC 2.3.1.168). Catalysed by 2-oxoisovalerate dehydrogenase E2 component (dihydrolipoyl transacylase): DBT.
- D-Fructose <=> D-Fructose 6-phosphate. ATP + D-Fructose <=> ADP + D-Fructose 6-phosphate (R00760, EC 2.7.1.1). Catalysed by hexokinase: HK3, HK2, HK1, HKDC1.
- D-Fructose <=> D-Fructose 1-phosphate. ATP + D-Fructose <=> ADP + D-Fructose 1-phosphate (R00866, EC 2.7.1.3). Catalysed by ketohexokinase: KHK (112412782).
- D-Fructose 1-phosphate <=> Glycerone phosphate. D-Fructose 1-phosphate <=> Glycerone phosphate + D-Glyceraldehyde (R02568, EC 4.1.2.13). Catalysed by fructose-bisphosphate aldolase, class I: ALDOB, ALDOC, ALDOA.
- alpha-D-Glucose <=> beta-D-Glucose (R01602, EC 5.1.3.3). Catalysed by aldose 1-epimerase: GALM.
- beta-D-Glucose <=> beta-D-Glucose 6-phosphate. ATP + beta-D-Glucose <=> ADP + beta-D-Glucose 6-phosphate (R01600, EC 2.7.1.1, 2.7.1.2). Catalysed by hexokinase: HK3, HK2, HK1, HKDC1; glucokinase: GCK.
- beta-D-Glucose <=> beta-D-Glucose 6-phosphate. beta-D-Glucose + ADP <=> beta-D-Glucose 6-phosphate + AMP (R09086, EC 2.7.1.147). Catalysed by ADP-dependent glucokinase: ADPGK.
- alpha-D-Glucose <=> Dextrin. Dextrin + H2O <=> D-Glucose + Dextrin (R01791, EC 3.2.1.10, 3.2.1.3). Catalysed by sucrase-isomaltase: SI (112412120); maltase-glucoamylase: MGAM (112408430).
- alpha-D-Glucose 6-phosphate <=> alpha-D-Glucose. alpha-D-Glucose 6-phosphate + H2O <=> alpha-D-Glucose + Orthophosphate (R01788, EC 3.1.3.9). Catalysed by glucose-6-phosphatase: G6PC1 (112400500), G6PC2 (112407380), G6PC3 (112410110).
- (Man)1 (Ser/Thr)1 <=> (GlcNAc)1 (Man)1 (Ser/Thr)1. UDP-N-acetyl-D-glucosamine + G13027 <=> UDP + G13026 (R07619, EC 2.4.1.-). Catalysed by beta-1,2-N-acetylglucosaminyltransferase: POMGNT1 (112400424).
- (GlcNAc)1 (Man)1 (Ser/Thr)1 <=> (GlcNAc)2 (Man)1 (Ser/Thr)1. UDP-N-acetyl-D-glucosamine + G13026 <=> UDP + G13028 (R07621, EC 2.4.1.-). Catalysed by mannosyl alpha-1,6-glycoprotein beta-1,6-N-acetyl-glucosaminyltransferase, isozyme B: MGAT5B.
- CTP <=> CMP. CTP + H2O <=> CMP + Diphosphate (R00515, EC 3.6.1.9, 3.6.1.-). Catalysed by ectonucleotide pyrophosphatase/phosphodiesterase family member 1/3: ENPP1, ENPP3; putative bifunctional nucleoside triphosphate pyrophosphatase / methyltransferase: ASMTL (112415224).
- CMP <=> Cytidine. CMP + H2O <=> Cytidine + Orthophosphate (R00511, EC 3.1.3.5, 3.1.3.91). Catalysed by 5'-nucleotidase: NT5C2, NT5C1A, NT5DC4, NT5C1B, NT5M, NT5C; 5'-nucleotidase: NT5E; 7-methylguanosine nucleotidase: NT5C3A (112393563), NT5C3B (112400463).
- Cytidine <=> Uridine. Cytidine + H2O <=> Uridine + Ammonia (R01878, EC 3.5.4.5). Catalysed by cytidine deaminase: CDA (112402764); cytidine deaminase: CDADC1 (112406700).
- Malonate <=> Malonyl-CoA. ATP + Malonate + CoA <=> AMP + Diphosphate + Malonyl-CoA (R12300, EC 6.2.1.76, 6.2.1.-). Catalysed by malonyl-CoA/methylmalonyl-CoA synthetase: ACSF3.
- CMP <=> Cytidine. ATP + Cytidine <=> ADP + CMP (R00513, EC 2.7.1.48). Catalysed by uridine kinase: UCKL1 (112402940), UCK1 (112411205), UCK2 (112412136).
- CMP <=> Cytidine. UTP + Cytidine <=> UDP + CMP (R00516). Catalysed by uridine kinase: UCKL1, UCK1, UCK2.
- CMP <=> Cytidine. GTP + Cytidine <=> GDP + CMP (R00517, EC 2.7.1.48). Catalysed by uridine kinase: UCKL1, UCK1, UCK2.
- CMP <=> Cytidine. dATP + Cytidine <=> dADP + CMP (R01548). Catalysed by uridine kinase: UCKL1, UCK1, UCK2.
- CMP <=> Cytidine. dGTP + Cytidine <=> dGDP + CMP (R02091). Catalysed by uridine kinase: UCKL1, UCK1, UCK2.
- CMP <=> Cytidine. dCTP + Cytidine <=> dCDP + CMP (R02371). Catalysed by uridine kinase: UCKL1, UCK1, UCK2.
- CMP <=> Cytidine. dUTP + Cytidine <=> dUDP + CMP (R02372). Catalysed by uridine kinase: UCKL1, UCK1, UCK2.
- CTP <=> CDP. CTP + H2O <=> CDP + Orthophosphate (R00569, EC 3.6.1.5). Catalysed by apyrase: ENTPD1, ENTPD3, ENTPD8.
- CDP <=> CMP. ATP + CMP <=> ADP + CDP (R00512, EC 2.7.4.14). Catalysed by UMP-CMP kinase: CMPK1; UMP-CMP kinase 2, mitochondrial: CMPK2.
- CDP <=> CMP. CDP + H2O <=> CMP + Orthophosphate (R00514, EC 3.6.1.5). Catalysed by apyrase: ENTPD1, ENTPD3, ENTPD8.
- dCTP <=> dCMP. dCTP + H2O <=> dCMP + Diphosphate (R01668, EC 3.6.1.12). Catalysed by dCTP diphosphatase: DCTPP1 (112399372).
- UTP <=> UDP. UTP + H2O <=> UDP + Orthophosphate (R00159, EC 3.6.1.5). Catalysed by apyrase: ENTPD1, ENTPD3, ENTPD8.
- dUDP <=> dUMP. ATP + dUMP <=> ADP + dUDP (R02098, EC 2.7.4.9). Catalysed by dTMP kinase: DTYMK.
- dUMP <=> dCMP. dCMP + H2O <=> dUMP + Ammonia (R01663, EC 3.5.4.12). Catalysed by dCMP deaminase: 112401352, 112410341.
- L-Lysine + Biotin <=> Biocytin. Biocytin + H2O <=> Biotin + L-Lysine (R01077, EC 3.5.1.12). Catalysed by biotinidase: BTD (112401421).
- D-Proline <=> 1-Pyrroline-2-carboxylate. D-Proline + Oxygen <=> 1-Pyrroline-2-carboxylate + Hydrogen peroxide (R02894, EC 1.4.3.3). Catalysed by D-amino-acid oxidase: DAO.
- Cadaverine <=> 5-Aminopentanal. Cadaverine + H2O + Oxygen <=> 5-Aminopentanal + Ammonia + Hydrogen peroxide (R06740, EC 1.4.3.21). Catalysed by primary-amine oxidase: AOC2 (112398831), 112398893.
- (S)-2,3,4,5-Tetrahydropyridine-2-carboxylate <=> L-Pipecolate. L-Pipecolate + Oxygen <=> (S)-2,3,4,5-Tetrahydropyridine-2-carboxylate + Hydrogen peroxide (R02204, EC 1.5.3.7). Catalysed by sarcosine oxidase / L-pipecolate oxidase: PIPOX.
- L-Serine <=> D-Serine (R00589, EC 5.1.1.18). Catalysed by serine racemase: SRR (112394091).
- L-Serine <=> Dehydroalanine. L-Serine <=> Dehydroalanine + H2O (R00590, EC 4.3.1.17). Catalysed by L-serine/L-threonine ammonia-lyase: SDSL, SDS.
- L-Serine <=> L-Cysteine. L-Serine + Hydrogen sulfide <=> L-Cysteine + H2O (R00891, EC 4.2.1.22). Catalysed by cystathionine beta-synthase: CBS.
- L-Serine <=> 5,10-Methylenetetrahydromethanopterin. L-Serine + 5,6,7,8-Tetrahydromethanopterin <=> 5,10-Methylenetetrahydromethanopterin + Glycine + H2O (R09099, EC 2.1.2.1). Catalysed by glycine hydroxymethyltransferase: SHMT2, SHMT1.
- Chitin <=> N-Acetyl-D-glucosamine. Chitin + H2O <=> N-Acetyl-D-glucosamine + Chitin (R01206, EC 3.2.1.14). Catalysed by chitinase: CHIA (112396259), CHIT1 (112403552).
- N-Acetyl-D-glucosamine <=> N-Acetyl-D-mannosamine (R01207, EC 5.1.3.8). Catalysed by N-acylglucosamine 2-epimerase: RENBP (112406761).
- Chitin <=> Chitobiose. Chitin + H2O <=> Chitobiose + Chitin (R02334, EC 3.2.1.14). Catalysed by chitinase: CHIA, CHIT1.
- Chitobiose <=> N-Acetyl-D-glucosamine. Chitobiose + H2O <=> 2 N-Acetyl-D-glucosamine (R00022, EC 3.2.1.52). Catalysed by hexosaminidase: HEXB, HEXA.
- Uroporphyrinogen I <=> Coproporphyrinogen I. Uroporphyrinogen I <=> Coproporphyrinogen I + 4 CO2 (R04972, EC 4.1.1.37). Catalysed by uroporphyrinogen decarboxylase: UROD.
- Heme <=> Biliverdin. Heme + 3 [Reduced NADPH---hemoprotein reductase] + 3 Oxygen <=> Biliverdin + CO + Fe2+ + 3 [Oxidized NADPH---hemoprotein reductase] + 3 H2O (R00311, EC 1.14.14.18). Catalysed by heme oxygenase 1: HMOX1 (112398776); heme oxygenase 2: HMOX2 (112409563).
- Heme <=> Cytochrome c. Cytochrome c <=> Apocytochrome c + Heme (R02480, EC 4.4.1.17). Catalysed by cytochrome c heme-lyase: HCCS (112407652).
- Heme <=> Heme O. Heme + H2O + trans,trans-Farnesyl diphosphate <=> Heme O + Diphosphate (R07411, EC 2.5.1.141). Catalysed by heme o synthase: COX10 (112404542).
- Heme O <=> Heme A. Heme O + H2O + 2 Acceptor <=> Heme A + 2 Reduced acceptor (R07412, EC 1.17.99.9). Catalysed by heme a synthase: COX15 (112393001).
- L-Proline <=> Hydroxyproline. L-Proline + 2-Oxoglutarate + Oxygen <=> Hydroxyproline + Succinate + CO2 (R01252, EC 1.14.11.2). Catalysed by prolyl 4-hydroxylase: P4HA2 (112401373), P4HA1 (112404940), P4HA3 (112411097).
- Hydroxyproline <=> L-1-Pyrroline-3-hydroxy-5-carboxylate. Hydroxyproline + NAD+ <=> L-1-Pyrroline-3-hydroxy-5-carboxylate + NADH + H+ (R03291, EC 1.5.1.2). Catalysed by pyrroline-5-carboxylate reductase: PYCR3, PYCR1.
- Hydroxyproline <=> L-1-Pyrroline-3-hydroxy-5-carboxylate. Hydroxyproline + NADP+ <=> L-1-Pyrroline-3-hydroxy-5-carboxylate + NADPH + H+ (R03293, EC 1.5.1.2). Catalysed by pyrroline-5-carboxylate reductase: PYCR3, PYCR1.
- Hydroxyproline <=> L-1-Pyrroline-3-hydroxy-5-carboxylate. Hydroxyproline + Quinone <=> L-1-Pyrroline-3-hydroxy-5-carboxylate + Hydroquinone (R03295, EC 1.5.5.3). Catalysed by hydroxyproline dehydrogenase: PRODH2 (112392264).
- alpha-D-Ribose 1-phosphate <=> D-Ribose 5-phosphate (R01057, EC 5.4.2.2, 5.4.2.7). Catalysed by phosphoglucomutase: PGM1; phosphoglucomutase / phosphopentomutase: PGM2.
- UMP <=> UTP. UTP + H2O <=> UMP + Diphosphate (R00662, EC 3.6.1.9, 3.6.1.-). Catalysed by ectonucleotide pyrophosphatase/phosphodiesterase family member 1/3: ENPP1, ENPP3; putative bifunctional nucleoside triphosphate pyrophosphatase / methyltransferase: ASMTL.
- UMP <=> Uridine. UMP + H2O <=> Uridine + Orthophosphate (R00963, EC 3.1.3.5). Catalysed by 5'-nucleotidase: NT5C2, NT5C1A, NT5DC4, NT5C1B, NT5M, NT5C; 5'-nucleotidase: NT5E.
- UMP <=> Uridine. UTP + Uridine <=> UDP + UMP (R00967). Catalysed by uridine kinase: UCKL1, UCK1, UCK2.
- UMP <=> Uridine. GTP + Uridine <=> GDP + UMP (R00968, EC 2.7.1.48). Catalysed by uridine kinase: UCKL1, UCK1, UCK2.
- UMP <=> Uridine. ITP + Uridine <=> IDP + UMP (R00970). Catalysed by uridine kinase: UCKL1, UCK1, UCK2.
- UMP <=> Uridine. dGTP + Uridine <=> dGDP + UMP (R01880). Catalysed by uridine kinase: UCKL1, UCK1, UCK2.
- UMP <=> Uridine. dTTP + Uridine <=> dTDP + UMP (R02097). Catalysed by uridine kinase: UCKL1, UCK1, UCK2.
- UMP <=> Uridine. dCTP + Uridine <=> dCDP + UMP (R02327). Catalysed by uridine kinase: UCKL1, UCK1, UCK2.
- UMP <=> Uridine. dUTP + Uridine <=> dUDP + UMP (R02332). Catalysed by uridine kinase: UCKL1, UCK1, UCK2.
- Riboflavin <=> FMN. FMN + H2O <=> Riboflavin + Orthophosphate (R00548, EC 3.1.3.2). Catalysed by tartrate-resistant acid phosphatase type 5: ACP5 (112400236); low molecular weight phosphotyrosine protein phosphatase: ACP1; lysosomal acid phosphatase: ACP2 (112402083).
- FAD <=> FMN. FAD + H2O <=> AMP + FMN (R00160, EC 3.6.1.9). Catalysed by ectonucleotide pyrophosphatase/phosphodiesterase family member 1/3: ENPP1, ENPP3.
- Thiamin diphosphate <=> Thiamin monophosphate. Thiamin diphosphate + H2O <=> Thiamin monophosphate + Orthophosphate (R00615, EC 3.6.1.15). Catalysed by nucleoside-triphosphatase: NTPCR.
- Thiamin diphosphate <=> Thiamin triphosphate. Thiamin triphosphate + H2O <=> Thiamin diphosphate + Orthophosphate (R00618, EC 3.6.1.28). Catalysed by thiamine-triphosphatase: THTPA (112405009).
- Thiamin diphosphate <=> Thiamin triphosphate. Thiamin diphosphate + ADP <=> Thiamin triphosphate + AMP (R11319, EC 2.7.4.3). Catalysed by adenylate kinase: AK5, 112400307, AK7, AK1, AK8, AK4, AK2.
- 1-Phosphatidyl-D-myo-inositol <=> Inositol 1-phosphate. 1-Phosphatidyl-D-myo-inositol + H2O <=> Inositol 1-phosphate + 1,2-Diacyl-sn-glycerol (R03332, EC 3.1.4.11). Catalysed by phosphatidylinositol phospholipase C, gamma-1: PLCG1; phosphatidylinositol phospholipase C, delta: PLCD1, PLCD3, PLCD4; phosphatidylinositol phospholipase C, beta: PLCB2, PLCB3, PLCB1, PLCB4; phosphatidylinositol phospholipase C, gamma-2: PLCG2; phosphatidylinositol phospholipase C, epsilon: PLCE1; phosphatidylinositol phospholipase C, zeta: PLCZ1; phosphatidylinositol phospholipase C, eta: PLCH1, PLCH2.
- Inositol 1-phosphate <=> myo-Inositol. Inositol 1-phosphate + H2O <=> myo-Inositol + Orthophosphate (R01185, EC 3.1.3.25). Catalysed by myo-inositol-1(or 4)-monophosphatase: IMPA1, IMPA2.
- myo-Inositol + CDP-diacylglycerol <=> 1-Phosphatidyl-D-myo-inositol. CDP-diacylglycerol + myo-Inositol <=> CMP + 1-Phosphatidyl-D-myo-inositol (R01802, EC 2.7.8.11). Catalysed by CDP-diacylglycerol--inositol 3-phosphatidyltransferase: CDIPT (112399389), 112412973.
- 1-Phosphatidyl-D-myo-inositol <=> 1-Phosphatidyl-1D-myo-inositol 3-phosphate. ATP + 1-Phosphatidyl-D-myo-inositol <=> ADP + 1-Phosphatidyl-1D-myo-inositol 3-phosphate (R03362, EC 2.7.1.137, 2.7.1.154). Catalysed by phosphatidylinositol 3-kinase: PIK3C3 (112410059); phosphatidylinositol-4-phosphate 3-kinase: PIK3C2A (112390590), PIK3C2G (112391778), PIK3C2B (112403472).

Name of this pathway: Metabolic pathways - Neophocaena asiaeorientalis asiaeorientalis (Yangtze finless porpoise)
KEGG pathway nasi01100
